Pathway: Peptidoglycan biosynthesis - Roseovarius sp. THAF27
KEGG pathway roh00550
Organism: Roseovarius sp. THAF27 (Prokaryotes > Bacteria > Alphaproteobacteria > Roseovarius)
Derived from the reference map by orthology, which does not show that the pathway is active here.
Class: Metabolism > Glycan biosynthesis and metabolism

## Reactions
UDP-N-acetyl-alpha-D-glucosamine => UDP-N-acetyl-3-(1-carboxyvinyl)-D-glucosamine. Phosphoenolpyruvate + UDP-N-acetyl-alpha-D-glucosamine <=> UDP-N-acetyl-3-(1-carboxyvinyl)-D-glucosamine + Orthophosphate (R00660, EC 2.5.1.7). Catalysed by UDP-N-acetylglucosamine 1-carboxyvinyltransferase: murA (FIU89_02750).
UDP-N-acetyl-3-(1-carboxyvinyl)-D-glucosamine => UDP-N-acetylmuramate. UDP-N-acetylmuramate + NAD+ <=> UDP-N-acetyl-3-(1-carboxyvinyl)-D-glucosamine + NADH + H+ (R03191, EC 1.3.1.98). Catalysed by UDP-N-acetylmuramate dehydrogenase: murB (FIU89_12530).
UDP-N-acetylmuramate => UDP-N-acetylmuramoyl-L-alanine. ATP + UDP-N-acetylmuramate + L-Alanine <=> ADP + Orthophosphate + UDP-N-acetylmuramoyl-L-alanine (R03193, EC 6.3.2.8). Catalysed by UDP-N-acetylmuramate--alanine ligase: murC (FIU89_12545).
UDP-N-acetylmuramoyl-L-alanine => UDP-N-acetylmuramoyl-L-alanyl-D-glutamate. ATP + UDP-N-acetylmuramoyl-L-alanine + D-Glutamate <=> ADP + Orthophosphate + UDP-N-acetylmuramoyl-L-alanyl-D-glutamate (R02783, EC 6.3.2.9). Catalysed by UDP-N-acetylmuramoylalanine--D-glutamate ligase: murD (FIU89_12575).
UDP-N-acetylmuramoyl-L-alanyl-gamma-D-glutamyl-L-lysine + D-Alanyl-D-alanine => UDPMurNAc(oyl-L-Ala-D-gamma-Glu-L-Lys-D-Ala-D-Ala). ATP + UDP-N-acetylmuramoyl-L-alanyl-gamma-D-glutamyl-L-lysine + D-Alanyl-D-alanine <=> ADP + Orthophosphate + UDPMurNAc(oyl-L-Ala-D-gamma-Glu-L-Lys-D-Ala-D-Ala) (R04573, EC 6.3.2.10). Catalysed by UDP-N-acetylmuramoyl-tripeptide--D-alanyl-D-alanine ligase: murF (FIU89_12595).
UDPMurNAc(oyl-L-Ala-D-gamma-Glu-L-Lys-D-Ala-D-Ala) + di-trans,poly-cis-Undecaprenyl phosphate => MurAc(oyl-L-Ala-D-gamma-Glu-L-Lys-D-Ala-D-Ala)-diphospho-undecaprenol. UDPMurNAc(oyl-L-Ala-D-gamma-Glu-L-Lys-D-Ala-D-Ala) + di-trans,poly-cis-Undecaprenyl phosphate <=> UMP + MurAc(oyl-L-Ala-D-gamma-Glu-L-Lys-D-Ala-D-Ala)-diphospho-undecaprenol (R05629, EC 2.7.8.13). Catalysed by phospho-N-acetylmuramoyl-pentapeptide-transferase: mraY (FIU89_12590).
MurAc(oyl-L-Ala-D-gamma-Glu-L-Lys-D-Ala-D-Ala)-diphospho-undecaprenol => Undecaprenyl-diphospho-N-acetylmuramoyl-(N-acetylglucosamine)-L-alanyl-gamma-D-glutamyl-L-lysyl-D-alanyl-D-alanine. MurAc(oyl-L-Ala-D-gamma-Glu-L-Lys-D-Ala-D-Ala)-diphospho-undecaprenol + UDP-N-acetyl-alpha-D-glucosamine <=> Undecaprenyl-diphospho-N-acetylmuramoyl-(N-acetylglucosamine)-L-alanyl-gamma-D-glutamyl-L-lysyl-D-alanyl-D-alanine + UDP (R05662, EC 2.4.1.227). Catalysed by UDP-N-acetylglucosamine--N-acetylmuramyl-(pentapeptide) pyrophosphoryl-undecaprenol N-acetylglucosamine transferase: murG (FIU89_12550).
UDP-N-acetylmuramoyl-L-alanyl-D-glutamate => UDP-N-acetylmuramoyl-L-alanyl-gamma-D-glutamyl-meso-2,6-diaminopimelate. ATP + UDP-N-acetylmuramoyl-L-alanyl-D-glutamate + meso-2,6-Diaminoheptanedioate <=> ADP + Orthophosphate + UDP-N-acetylmuramoyl-L-alanyl-gamma-D-glutamyl-meso-2,6-diaminopimelate (R02788, EC 6.3.2.13). Catalysed by UDP-N-acetylmuramoyl-L-alanyl-D-glutamate--2,6-diaminopimelate ligase: murE (FIU89_12600).
UDP-N-acetylmuramoyl-L-alanyl-gamma-D-glutamyl-meso-2,6-diaminopimelate + D-Alanyl-D-alanine => UDP-N-acetylmuramoyl-L-alanyl-D-glutamyl-6-carboxy-L-lysyl-D-alanyl-D-alanine. ATP + UDP-N-acetylmuramoyl-L-alanyl-gamma-D-glutamyl-meso-2,6-diaminopimelate + D-Alanyl-D-alanine <=> ADP + Orthophosphate + UDP-N-acetylmuramoyl-L-alanyl-D-glutamyl-6-carboxy-L-lysyl-D-alanyl-D-alanine (R04617, EC 6.3.2.10). Catalysed by UDP-N-acetylmuramoyl-tripeptide--D-alanyl-D-alanine ligase: murF.
UDP-N-acetylmuramoyl-L-alanyl-D-glutamyl-6-carboxy-L-lysyl-D-alanyl-D-alanine + di-trans,poly-cis-Undecaprenyl phosphate => Undecaprenyl-diphospho-N-acetylmuramoyl-L-alanyl-D-glutamyl-meso-2,6-diaminopimeloyl-D-alanyl-D-alanine. UDP-N-acetylmuramoyl-L-alanyl-D-glutamyl-6-carboxy-L-lysyl-D-alanyl-D-alanine + di-trans,poly-cis-Undecaprenyl phosphate <=> UMP + Undecaprenyl-diphospho-N-acetylmuramoyl-L-alanyl-D-glutamyl-meso-2,6-diaminopimeloyl-D-alanyl-D-alanine (R05630, EC 2.7.8.13). Catalysed by phospho-N-acetylmuramoyl-pentapeptide-transferase: mraY.
Undecaprenyl-diphospho-N-acetylmuramoyl-L-alanyl-D-glutamyl-meso-2,6-diaminopimeloyl-D-alanyl-D-alanine => Undecaprenyl-diphospho-N-acetylmuramoyl-(N-acetylglucosamine)-L-alanyl-D-glutamyl-meso-2,6-diaminopimeloyl-D-alanyl-D-alanine. Undecaprenyl-diphospho-N-acetylmuramoyl-L-alanyl-D-glutamyl-meso-2,6-diaminopimeloyl-D-alanyl-D-alanine + UDP-N-acetyl-alpha-D-glucosamine <=> Undecaprenyl-diphospho-N-acetylmuramoyl-(N-acetylglucosamine)-L-alanyl-D-glutamyl-meso-2,6-diaminopimeloyl-D-alanyl-D-alanine + UDP (R05032, EC 2.4.1.227). Catalysed by UDP-N-acetylglucosamine--N-acetylmuramyl-(pentapeptide) pyrophosphoryl-undecaprenol N-acetylglucosamine transferase: murG.
UDP-N-acetyl-3-(1-carboxyvinyl)-D-glucosamine => UDP-N-acetylmuramate. UDP-N-acetylmuramate + NADP+ <=> UDP-N-acetyl-3-(1-carboxyvinyl)-D-glucosamine + NADPH + H+ (R03192, EC 1.3.1.98). Catalysed by UDP-N-acetylmuramate dehydrogenase: murB.
D-Alanine <=> D-Alanyl-D-alanine. ATP + 2 D-Alanine <=> ADP + Orthophosphate + D-Alanyl-D-alanine (R01150, EC 6.3.2.4). Catalysed by D-alanine-D-alanine ligase: ddlB (FIU89_12525).
trans,trans-Farnesyl diphosphate => di-trans,poly-cis-Undecaprenyl diphosphate. trans,trans-Farnesyl diphosphate + 8 Isopentenyl diphosphate <=> di-trans,poly-cis-Undecaprenyl diphosphate + 8 Diphosphate (R06447, EC 2.5.1.31). Catalysed by undecaprenyl diphosphate synthase: ispU (FIU89_09705).
di-trans,poly-cis-Undecaprenyl diphosphate => di-trans,poly-cis-Undecaprenyl phosphate. di-trans,poly-cis-Undecaprenyl diphosphate + H2O <=> di-trans,poly-cis-Undecaprenyl phosphate + Orthophosphate (R05627, EC 3.6.1.27). Catalysed by undecaprenyl-diphosphatase: uppP (FIU89_20195).

## Other genes on the map
ftsI (FIU89_12605): cell division protein FtsI (penicillin-binding protein 3) [K03587; EC 3.4.16.4]
ftsW (FIU89_12555): peptidoglycan glycosyltransferase [K03588; EC 2.4.99.28]
pbpG2 (FIU89_20180): peptidoglycan glycosyltransferase [K03814; EC 2.4.99.28]
mrcA (FIU89_08465): penicillin-binding protein 1A [K05366; EC 2.4.99.28, 3.4.16.4]
pbpF1 (FIU89_15925): penicillin-binding protein 1A [K05366; EC 2.4.99.28, 3.4.16.4]
pbpF2 (FIU89_19605): penicillin-binding protein 1C [K05367; EC 2.4.99.28]
spoVD (FIU89_02720): penicillin-binding protein 2 [K05515; EC 3.4.16.4]
mrdB (FIU89_02715): peptidoglycan glycosyltransferase [K05837; EC 2.4.99.28]
dacF1 (FIU89_13510): D-alanyl-D-alanine carboxypeptidase DacF precursor [K07258; EC 3.4.16.4]
dacF2 (FIU89_18120): D-alanyl-D-alanine carboxypeptidase DacF precursor [K07258; EC 3.4.16.4]
dacC (FIU89_15610): D-alanyl-D-alanine carboxypeptidase DacC precursor [K07259; EC 3.4.16.4, 3.4.21.-]
